Oxidative Phosphorylation in an organism or community that the file does not name
Subsystem of Pseudomonas_GM17_pacbio.gbk_genome_proteins_newids (pranjan77/syncom_tests), a genome-scale metabolic model of an organism or community that the file does not name. It holds 5 reactions and 20 genes.
The model file names no subsystems; reactions are grouped by the subsystem or pathway that their identifiers have in BiGG, VMH, KEGG or MetaCyc, so a group may be only a fragment of its pathway.

reaction | equation | compartment | EC | gene rule | PMID
ATPS4rpp: ATP synthase (four protons for one ATP) (periplasm) | ADP [cytosol] + 4 H+ [periplasm] + Phosphate [cytosol] <-> ATP [cytosol] + H2O [cytosol] + 3 H+ [cytosol] | several | 3.6.3.14 | Pseudomonas_GM17_pacbio_PROKKA_00626 and Pseudomonas_GM17_pacbio_PROKKA_00627 and Pseudomonas_GM17_pacbio_PROKKA_00628 and Pseudomonas_GM17_pacbio_PROKKA_00629 and Pseudomonas_GM17_pacbio_PROKKA_00630 and Pseudomonas_GM17_pacbio_PROKKA_00631 and Pseudomonas_GM17_pacbio_PROKKA_00632 and Pseudomonas_GM17_pacbio_PROKKA_00633 | -
CYTBD: Cytochrome oxidase bd (ubiquinol-8: 2 protons) | 2 H+ [cytosol] + 0.5 O2 [cytosol] + Ubiquinol-8 [cytosol] -> H2O [cytosol] + 2 H+ [extracellular space] + Ubiquinone-8 [cytosol] | several | - | - | -
PPK: Polyphosphate kinase | ATP + Phosphate -> ADP + Diphosphate | cytosol | - | Pseudomonas_GM17_pacbio_PROKKA_00356 or Pseudomonas_GM17_pacbio_PROKKA_05471 | -
SUCD4: Succinate dehyrdogenase | FADH2 + Ubiquinone-8 -> FAD + Ubiquinol-8 | cytosol | - | Pseudomonas_GM17_pacbio_PROKKA_02473 and Pseudomonas_GM17_pacbio_PROKKA_02474 and Pseudomonas_GM17_pacbio_PROKKA_02475 | -
TRDR: Thioredoxin reductase (NADPH) | H+ + NADPH + Oxidized thioredoxin -> NADP+ + Reduced thioredoxin | cytosol | 1.6.4.5, 1.8.1.9 | Pseudomonas_GM17_pacbio_PROKKA_04427 or Pseudomonas_GM17_pacbio_PROKKA_04768 or Pseudomonas_GM17_pacbio_PROKKA_05040 or Pseudomonas_GM17_pacbio_PROKKA_06047 or (Pseudomonas_GM17_pacbio_PROKKA_00349 and Pseudomonas_GM17_pacbio_PROKKA_01595) or (Pseudomonas_GM17_pacbio_PROKKA_01137 and Pseudomonas_GM17_pacbio_PROKKA_01595) or (Pseudomonas_GM17_pacbio_PROKKA_04427 and Pseudomonas_GM17_pacbio_PROKKA_05040) | -